# Fatty acid metabolism - Streptomyces vinaceus
KEGG pathway svn01212
Organism: Streptomyces vinaceus (Prokaryotes > Bacteria > Actinomycetota > Streptomyces)
Projected from a reference pathway through KEGG orthologs, so not all of it need apply to this organism.
Class: Pathway map

beta-Oxidation (module M00087, complete in this genome)
Step 1: Palmitoyl-CoA => trans-Hexadec-2-enoyl-CoA. Palmitoyl-CoA + FAD <=> trans-Hexadec-2-enoyl-CoA + FADH2 (R01279, EC 1.3.8.7, 1.3.8.8). Catalysed by acyl-CoA dehydrogenase: CP980_04450, CP980_26305, CP980_31285; long-chain-acyl-CoA dehydrogenase: CP980_06035, CP980_21635.
Step 2: trans-Hexadec-2-enoyl-CoA <=> (S)-3-Hydroxyhexadecanoyl-CoA. (S)-3-Hydroxyhexadecanoyl-CoA <=> trans-Hexadec-2-enoyl-CoA + H2O (R04738, EC 4.2.1.17). Catalysed by enoyl-CoA hydratase: CP980_10195, CP980_32620; 3-hydroxyacyl-CoA dehydrogenase / enoyl-CoA hydratase / 3-hydroxybutyryl-CoA epimerase: CP980_06025.
Step 3: (S)-3-Hydroxyhexadecanoyl-CoA <=> 3-Oxopalmitoyl-CoA. (S)-3-Hydroxyhexadecanoyl-CoA + NAD+ <=> 3-Oxopalmitoyl-CoA + NADH + H+ (R04737, EC 1.1.1.35). Catalysed by 3-hydroxyacyl-CoA dehydrogenase / enoyl-CoA hydratase / 3-hydroxybutyryl-CoA epimerase: CP980_06025.
Step 4: 3-Oxopalmitoyl-CoA <=> Tetradecanoyl-CoA + Acetyl-CoA. Tetradecanoyl-CoA + Acetyl-CoA <=> CoA + 3-Oxopalmitoyl-CoA (R03991, EC 2.3.1.16). Catalysed by acetyl-CoA acyltransferase: CP980_23220, CP980_24830, CP980_07670, CP980_23360.
Step 5: Tetradecanoyl-CoA => trans-Tetradec-2-enoyl-CoA. Tetradecanoyl-CoA + FAD <=> trans-Tetradec-2-enoyl-CoA + FADH2 (R03990, EC 1.3.8.7, 1.3.8.8). Catalysed by acyl-CoA dehydrogenase: CP980_04450, CP980_26305, CP980_31285; long-chain-acyl-CoA dehydrogenase: CP980_06035, CP980_21635.
Step 6: trans-Tetradec-2-enoyl-CoA <=> (S)-3-Hydroxytetradecanoyl-CoA. (S)-3-Hydroxytetradecanoyl-CoA <=> trans-Tetradec-2-enoyl-CoA + H2O (R04740, EC 4.2.1.17). Catalysed by enoyl-CoA hydratase: CP980_10195, CP980_32620; 3-hydroxyacyl-CoA dehydrogenase / enoyl-CoA hydratase / 3-hydroxybutyryl-CoA epimerase: CP980_06025.
Step 7: (S)-3-Hydroxytetradecanoyl-CoA <=> 3-Oxotetradecanoyl-CoA. (S)-3-Hydroxytetradecanoyl-CoA + NAD+ <=> 3-Oxotetradecanoyl-CoA + NADH (R04739, EC 1.1.1.35). Catalysed by 3-hydroxyacyl-CoA dehydrogenase / enoyl-CoA hydratase / 3-hydroxybutyryl-CoA epimerase: CP980_06025.
Step 8: 3-Oxotetradecanoyl-CoA <=> Lauroyl-CoA + Acetyl-CoA. Lauroyl-CoA + Acetyl-CoA <=> CoA + 3-Oxotetradecanoyl-CoA (R03858, EC 2.3.1.16). Catalysed by acetyl-CoA acyltransferase: CP980_23220, CP980_24830, CP980_07670, CP980_23360.
Step 9: Lauroyl-CoA => 2-trans-Dodecenoyl-CoA. Lauroyl-CoA + FAD <=> 2-trans-Dodecenoyl-CoA + FADH2 (R03857, EC 1.3.8.7, 1.3.8.8). Catalysed by acyl-CoA dehydrogenase: CP980_04450, CP980_26305, CP980_31285; long-chain-acyl-CoA dehydrogenase: CP980_06035, CP980_21635.
Step 10: 2-trans-Dodecenoyl-CoA <=> (S)-3-Hydroxydodecanoyl-CoA. (S)-3-Hydroxydodecanoyl-CoA <=> 2-trans-Dodecenoyl-CoA + H2O (R04170, EC 4.2.1.17). Catalysed by enoyl-CoA hydratase: CP980_10195, CP980_32620; 3-hydroxyacyl-CoA dehydrogenase / enoyl-CoA hydratase / 3-hydroxybutyryl-CoA epimerase: CP980_06025.
Step 11: (S)-3-Hydroxydodecanoyl-CoA <=> 3-Oxododecanoyl-CoA. (S)-3-Hydroxydodecanoyl-CoA + NAD+ <=> 3-Oxododecanoyl-CoA + NADH + H+ (R04741, EC 1.1.1.35). Catalysed by 3-hydroxyacyl-CoA dehydrogenase / enoyl-CoA hydratase / 3-hydroxybutyryl-CoA epimerase: CP980_06025.
Step 12: 3-Oxododecanoyl-CoA <=> Decanoyl-CoA + Acetyl-CoA. Decanoyl-CoA + Acetyl-CoA <=> CoA + 3-Oxododecanoyl-CoA (R04742, EC 2.3.1.16). Catalysed by acetyl-CoA acyltransferase: CP980_23220, CP980_24830, CP980_07670, CP980_23360.
Step 13: Decanoyl-CoA => trans-Dec-2-enoyl-CoA. Decanoyl-CoA + FAD <=> trans-Dec-2-enoyl-CoA + FADH2 (R04754, EC 1.3.8.7, 1.3.8.8). Catalysed by acyl-CoA dehydrogenase: CP980_04450, CP980_26305, CP980_31285; long-chain-acyl-CoA dehydrogenase: CP980_06035, CP980_21635.
Step 14: trans-Dec-2-enoyl-CoA <=> (S)-Hydroxydecanoyl-CoA. (S)-Hydroxydecanoyl-CoA <=> trans-Dec-2-enoyl-CoA + H2O (R04744, EC 4.2.1.17). Catalysed by enoyl-CoA hydratase: CP980_10195, CP980_32620; 3-hydroxyacyl-CoA dehydrogenase / enoyl-CoA hydratase / 3-hydroxybutyryl-CoA epimerase: CP980_06025.
Step 15: (S)-Hydroxydecanoyl-CoA <=> 3-Oxodecanoyl-CoA. Reaction R04743. No gene is listed for this step.
Step 16: 3-Oxodecanoyl-CoA <=> Octanoyl-CoA + Acetyl-CoA. Octanoyl-CoA + Acetyl-CoA <=> CoA + 3-Oxodecanoyl-CoA (R03778, EC 2.3.1.16). Catalysed by acetyl-CoA acyltransferase: CP980_23220, CP980_24830, CP980_07670, CP980_23360.
Step 17: Octanoyl-CoA => trans-Oct-2-enoyl-CoA. Octanoyl-CoA + FAD <=> trans-Oct-2-enoyl-CoA + FADH2 (R03777, EC 1.3.8.7, 1.3.8.8). Catalysed by acyl-CoA dehydrogenase: CP980_04450, CP980_26305, CP980_31285; long-chain-acyl-CoA dehydrogenase: CP980_06035, CP980_21635.
Step 18: trans-Oct-2-enoyl-CoA <=> (S)-3-Hydroxyoctanoyl-CoA. (S)-3-Hydroxyoctanoyl-CoA <=> trans-Oct-2-enoyl-CoA + H2O (R04746, EC 4.2.1.17). Catalysed by enoyl-CoA hydratase: CP980_10195, CP980_32620; 3-hydroxyacyl-CoA dehydrogenase / enoyl-CoA hydratase / 3-hydroxybutyryl-CoA epimerase: CP980_06025.
Step 19: (S)-3-Hydroxyoctanoyl-CoA <=> 3-Oxooctanoyl-CoA. (S)-3-Hydroxyoctanoyl-CoA + NAD+ <=> 3-Oxooctanoyl-CoA + NADH + H+ (R04745, EC 1.1.1.35). Catalysed by 3-hydroxyacyl-CoA dehydrogenase / enoyl-CoA hydratase / 3-hydroxybutyryl-CoA epimerase: CP980_06025.
Step 20: 3-Oxooctanoyl-CoA <=> Hexanoyl-CoA + Acetyl-CoA. Hexanoyl-CoA + Acetyl-CoA <=> CoA + 3-Oxooctanoyl-CoA (R04747, EC 2.3.1.16). Catalysed by acetyl-CoA acyltransferase: CP980_23220, CP980_24830, CP980_07670, CP980_23360.
Step 21: Hexanoyl-CoA => trans-Hex-2-enoyl-CoA. Hexanoyl-CoA + FAD <=> trans-Hex-2-enoyl-CoA + FADH2 (R04751, EC 1.3.8.7, 1.3.8.8). Catalysed by acyl-CoA dehydrogenase: CP980_04450, CP980_26305, CP980_31285; long-chain-acyl-CoA dehydrogenase: CP980_06035, CP980_21635.
Step 22: trans-Hex-2-enoyl-CoA <=> (S)-Hydroxyhexanoyl-CoA. (S)-Hydroxyhexanoyl-CoA <=> trans-Hex-2-enoyl-CoA + H2O (R04749, EC 4.2.1.17). Catalysed by enoyl-CoA hydratase: CP980_10195, CP980_32620; 3-hydroxyacyl-CoA dehydrogenase / enoyl-CoA hydratase / 3-hydroxybutyryl-CoA epimerase: CP980_06025.
Step 23: (S)-Hydroxyhexanoyl-CoA <=> 3-Oxohexanoyl-CoA. (S)-Hydroxyhexanoyl-CoA + NAD+ <=> 3-Oxohexanoyl-CoA + NADH + H+ (R04748, EC 1.1.1.35). Catalysed by 3-hydroxyacyl-CoA dehydrogenase / enoyl-CoA hydratase / 3-hydroxybutyryl-CoA epimerase: CP980_06025.
Step 24: 3-Oxohexanoyl-CoA <=> Butanoyl-CoA + Acetyl-CoA. Acetyl-CoA + Butanoyl-CoA <=> CoA + 3-Oxohexanoyl-CoA (R01177, EC 2.3.1.16, 2.3.1.9). Catalysed by acetyl-CoA C-acetyltransferase: CP980_06030, CP980_10525, CP980_20335, CP980_23220, CP980_24830, CP980_29930; acetyl-CoA acyltransferase: CP980_23220, CP980_24830, CP980_07670, CP980_23360.
Step 25: Butanoyl-CoA <=> Crotonoyl-CoA. Butanoyl-CoA + FAD <=> FADH2 + Crotonoyl-CoA (R01175, EC 1.3.8.7). Catalysed by acyl-CoA dehydrogenase: CP980_04450, CP980_26305, CP980_31285.
Step 26: Crotonoyl-CoA <=> (S)-3-Hydroxybutanoyl-CoA. (S)-3-Hydroxybutanoyl-CoA <=> Crotonoyl-CoA + H2O (R03026, EC 4.2.1.17). Catalysed by enoyl-CoA hydratase: CP980_10195, CP980_32620; 3-hydroxyacyl-CoA dehydrogenase / enoyl-CoA hydratase / 3-hydroxybutyryl-CoA epimerase: CP980_06025.
Step 27: (S)-3-Hydroxybutanoyl-CoA <=> Acetoacetyl-CoA. (S)-3-Hydroxybutanoyl-CoA + NAD+ <=> Acetoacetyl-CoA + NADH + H+ (R01975, EC 1.1.1.35). Catalysed by 3-hydroxyacyl-CoA dehydrogenase / enoyl-CoA hydratase / 3-hydroxybutyryl-CoA epimerase: CP980_06025.
Step 28: Acetoacetyl-CoA <=> Acetyl-CoA. 2 Acetyl-CoA <=> CoA + Acetoacetyl-CoA (R00238, EC 2.3.1.16, 2.3.1.9). Catalysed by acetyl-CoA C-acetyltransferase: CP980_06030, CP980_10525, CP980_20335, CP980_23220, CP980_24830, CP980_29930; acetyl-CoA acyltransferase: CP980_23220, CP980_24830, CP980_07670, CP980_23360.

Fatty acid biosynthesis, initiation (module M00082, partly present)
Step 1: Acetyl-CoA => Malonyl-CoA. ATP + Acetyl-CoA + HCO3- <=> ADP + Orthophosphate + Malonyl-CoA (R00742, EC 6.4.1.2). Catalysed by acetyl-CoA/propionyl-CoA/long-chain acyl-CoA carboxylase, biotin carboxylase, biotin carboxyl carrier protein: CP980_12865.
Step 2: Malonyl-CoA => Malonyl-[acyl-carrier protein]. Malonyl-CoA + Acyl-carrier protein <=> CoA + Malonyl-[acyl-carrier protein] (R01626, EC 2.3.1.39). Catalysed by [acyl-carrier-protein] S-malonyltransferase: CP980_22995.
Step 3: From the substrate of step 1: Acetyl-CoA => Acetyl-[acyl-carrier protein]. Reaction R01624. No gene is listed for this step.
Step 4: Acetyl-[acyl-carrier protein] + Malonyl-[acyl-carrier protein] => Acetoacetyl-[acp]. Acetyl-[acyl-carrier protein] + Malonyl-[acyl-carrier protein] <=> Acetoacetyl-[acp] + CO2 + Acyl-carrier protein (R04355, EC 2.3.1.179). Catalysed by 3-oxoacyl-[acyl-carrier-protein] synthase II: CP980_02570, CP980_22980.
Alternative to steps 3-4: Acetyl-CoA + Malonyl-[acyl-carrier protein] => Acetoacetyl-[acp]. Acetyl-CoA + Malonyl-[acyl-carrier protein] <=> Acetoacetyl-[acp] + CoA + CO2 (R10707, EC 2.3.1.180). Catalysed by 3-oxoacyl-[acyl-carrier-protein] synthase III: CP980_02585, CP980_06230, CP980_10900, CP980_22990.

Further reactions
Acetoacetyl-[acp] => (3R)-3-Hydroxybutanoyl-[acyl-carrier protein]. (3R)-3-Hydroxybutanoyl-[acyl-carrier protein] + NADP+ <=> Acetoacetyl-[acp] + NADPH + H+ (R04533, EC 1.1.1.100). Catalysed by 3-oxoacyl-[acyl-carrier protein] reductase: CP980_06765, CP980_08820, CP980_22055, CP980_25595, fabG (CP980_25710), CP980_28195.
But-2-enoyl-[acyl-carrier protein] => Butyryl-[acp]. Butyryl-[acp] + NAD+ <=> But-2-enoyl-[acyl-carrier protein] + NADH + H+ (R04429, EC 1.3.1.9). Catalysed by enoyl-[acyl-carrier protein] reductase / trans-2-enoyl-CoA reductase (NAD+): fabV (CP980_31775).
Butyryl-[acp] + Malonyl-[acyl-carrier protein] => 3-Oxohexanoyl-[acp]. Butyryl-[acp] + Malonyl-[acyl-carrier protein] <=> 3-Oxohexanoyl-[acp] + CO2 + Acyl-carrier protein (R04952, EC 2.3.1.179). Catalysed by 3-oxoacyl-[acyl-carrier-protein] synthase II: CP980_02570, CP980_22980.
3-Oxohexanoyl-[acp] => (3R)-3-Hydroxyhexanoyl-[acyl-carrier protein]. (3R)-3-Hydroxyhexanoyl-[acyl-carrier protein] + NADP+ <=> 3-Oxohexanoyl-[acp] + NADPH + H+ (R04953, EC 1.1.1.100). Catalysed by 3-oxoacyl-[acyl-carrier protein] reductase: CP980_06765, CP980_08820, CP980_22055, CP980_25595, fabG, CP980_28195.
trans-Hex-2-enoyl-[acp] => Hexanoyl-[acp]. Hexanoyl-[acp] + NAD+ <=> trans-Hex-2-enoyl-[acp] + NADH + H+ (R04955, EC 1.3.1.9). Catalysed by enoyl-[acyl-carrier protein] reductase / trans-2-enoyl-CoA reductase (NAD+): fabV.
Hexanoyl-[acp] + Malonyl-[acyl-carrier protein] => 3-Oxooctanoyl-[acp]. Hexanoyl-[acp] + Malonyl-[acyl-carrier protein] <=> 3-Oxooctanoyl-[acp] + CO2 + Acyl-carrier protein (R04957, EC 2.3.1.179). Catalysed by 3-oxoacyl-[acyl-carrier-protein] synthase II: CP980_02570, CP980_22980.
3-Oxooctanoyl-[acp] => (3R)-3-Hydroxyoctanoyl-[acyl-carrier protein]. (3R)-3-Hydroxyoctanoyl-[acyl-carrier protein] + NADP+ <=> 3-Oxooctanoyl-[acp] + NADPH + H+ (R04536, EC 1.1.1.100). Catalysed by 3-oxoacyl-[acyl-carrier protein] reductase: CP980_06765, CP980_08820, CP980_22055, CP980_25595, fabG, CP980_28195.
trans-Oct-2-enoyl-[acp] => Octanoyl-[acp]. Octanoyl-[acp] + NAD+ <=> trans-Oct-2-enoyl-[acp] + NADH + H+ (R04958, EC 1.3.1.9). Catalysed by enoyl-[acyl-carrier protein] reductase / trans-2-enoyl-CoA reductase (NAD+): fabV.
Octanoyl-[acp] + Malonyl-[acyl-carrier protein] => 3-Oxodecanoyl-[acp]. Octanoyl-[acp] + Malonyl-[acyl-carrier protein] <=> 3-Oxodecanoyl-[acp] + CO2 + Acyl-carrier protein (R04960, EC 2.3.1.179). Catalysed by 3-oxoacyl-[acyl-carrier-protein] synthase II: CP980_02570, CP980_22980.
3-Oxodecanoyl-[acp] => (3R)-3-Hydroxydecanoyl-[acyl-carrier protein]. (3R)-3-Hydroxydecanoyl-[acyl-carrier protein] + NADP+ <=> 3-Oxodecanoyl-[acp] + NADPH (R04534, EC 1.1.1.100). Catalysed by 3-oxoacyl-[acyl-carrier protein] reductase: CP980_06765, CP980_08820, CP980_22055, CP980_25595, fabG, CP980_28195.
trans-Dec-2-enoyl-[acp] => Decanoyl-[acp]. Decanoyl-[acp] + NAD+ <=> trans-Dec-2-enoyl-[acp] + NADH + H+ (R04961, EC 1.3.1.9). Catalysed by enoyl-[acyl-carrier protein] reductase / trans-2-enoyl-CoA reductase (NAD+): fabV.
Decanoyl-[acp] + Malonyl-[acyl-carrier protein] => 3-Oxododecanoyl-[acp]. Decanoyl-[acp] + Malonyl-[acyl-carrier protein] <=> 3-Oxododecanoyl-[acp] + CO2 + Acyl-carrier protein (R04963, EC 2.3.1.179). Catalysed by 3-oxoacyl-[acyl-carrier-protein] synthase II: CP980_02570, CP980_22980.
3-Oxododecanoyl-[acp] => (3R)-3-Hydroxydodecanoyl-[acyl-carrier protein]. (3R)-3-Hydroxydodecanoyl-[acyl-carrier protein] + NADP+ <=> 3-Oxododecanoyl-[acp] + NADPH + H+ (R04964, EC 1.1.1.100). Catalysed by 3-oxoacyl-[acyl-carrier protein] reductase: CP980_06765, CP980_08820, CP980_22055, CP980_25595, fabG, CP980_28195.
trans-Dodec-2-enoyl-[acp] => Dodecanoyl-[acyl-carrier protein]. Dodecanoyl-[acyl-carrier protein] + NAD+ <=> trans-Dodec-2-enoyl-[acp] + NADH + H+ (R04724, EC 1.3.1.9). Catalysed by enoyl-[acyl-carrier protein] reductase / trans-2-enoyl-CoA reductase (NAD+): fabV.
Dodecanoyl-[acyl-carrier protein] + Malonyl-[acyl-carrier protein] => 3-Oxotetradecanoyl-[acp]. Dodecanoyl-[acyl-carrier protein] + Malonyl-[acyl-carrier protein] <=> 3-Oxotetradecanoyl-[acp] + CO2 + Acyl-carrier protein (R04726, EC 2.3.1.179). Catalysed by 3-oxoacyl-[acyl-carrier-protein] synthase II: CP980_02570, CP980_22980.
3-Oxotetradecanoyl-[acp] => (3R)-3-Hydroxytetradecanoyl-[acyl-carrier protein]. (3R)-3-Hydroxytetradecanoyl-[acyl-carrier protein] + NADP+ <=> 3-Oxotetradecanoyl-[acp] + NADPH + H+ (R04566, EC 1.1.1.100). Catalysed by 3-oxoacyl-[acyl-carrier protein] reductase: CP980_06765, CP980_08820, CP980_22055, CP980_25595, fabG, CP980_28195.
trans-Tetradec-2-enoyl-[acp] => Tetradecanoyl-[acp]. Tetradecanoyl-[acp] + NAD+ <=> trans-Tetradec-2-enoyl-[acp] + NADH + H+ (R04966, EC 1.3.1.9). Catalysed by enoyl-[acyl-carrier protein] reductase / trans-2-enoyl-CoA reductase (NAD+): fabV.
Tetradecanoyl-[acp] + Malonyl-[acyl-carrier protein] => 3-Oxohexadecanoyl-[acp]. Tetradecanoyl-[acp] + Malonyl-[acyl-carrier protein] <=> 3-Oxohexadecanoyl-[acp] + CO2 + Acyl-carrier protein (R04968, EC 2.3.1.179). Catalysed by 3-oxoacyl-[acyl-carrier-protein] synthase II: CP980_02570, CP980_22980.
3-Oxohexadecanoyl-[acp] => (3R)-3-Hydroxypalmitoyl-[acyl-carrier protein]. (3R)-3-Hydroxypalmitoyl-[acyl-carrier protein] + NADP+ <=> 3-Oxohexadecanoyl-[acp] + NADPH + H+ (R04543, EC 1.1.1.100). Catalysed by 3-oxoacyl-[acyl-carrier protein] reductase: CP980_06765, CP980_08820, CP980_22055, CP980_25595, fabG, CP980_28195.
trans-Hexadec-2-enoyl-[acp] => Hexadecanoyl-[acp]. Hexadecanoyl-[acp] + NAD+ <=> trans-Hexadec-2-enoyl-[acp] + NADH + H+ (R04969, EC 1.3.1.9). Catalysed by enoyl-[acyl-carrier protein] reductase / trans-2-enoyl-CoA reductase (NAD+): fabV.
Hexadecanoic acid => Palmitoyl-CoA. ATP + Hexadecanoic acid + CoA <=> AMP + Palmitoyl-CoA + Diphosphate (R01280, EC 6.2.1.3). Catalysed by long-chain-fatty-acid---CoA ligase: CP980_06250, CP980_14470, CP980_14500, CP980_22440, CP980_24180, CP980_26290, CP980_29875.
Hexadecanoyl-[acp] => 3-Oxostearoyl-[acp]. Hexadecanoyl-[acp] + Malonyl-[acyl-carrier protein] <=> 3-Oxostearoyl-[acp] + Acyl-carrier protein + CO2 (R07762, EC 2.3.1.179). Catalysed by 3-oxoacyl-[acyl-carrier-protein] synthase II: CP980_02570, CP980_22980.
3-Oxostearoyl-[acp] => (3R)-3-Hydroxyoctadecanoyl-[acyl-carrier protein]. 3-Oxostearoyl-[acp] + NADPH + H+ <=> (3R)-3-Hydroxyoctadecanoyl-[acyl-carrier protein] + NADP+ (R07763, EC 1.1.1.100). Catalysed by 3-oxoacyl-[acyl-carrier protein] reductase: CP980_06765, CP980_08820, CP980_22055, CP980_25595, fabG, CP980_28195.
Links Octadecanoyl-[acyl-carrier protein] and Oleoyl-[acyl-carrier protein]. Octadecanoyl-[acyl-carrier protein] + 2 Reduced ferredoxin + Oxygen + 2 H+ <=> Oleoyl-[acyl-carrier protein] + 2 Oxidized ferredoxin + 2 H2O (R03370, EC 1.14.19.2). Catalysed by acyl-[acyl-carrier protein] desaturase: CP980_06100.
Links Stearoyl-CoA and Oleoyl-CoA. Stearoyl-CoA + 2 Ferrocytochrome b5 + Oxygen + 2 H+ <=> Oleoyl-CoA + 2 Ferricytochrome b5 + 2 H2O (R02222, EC 1.14.19.1). Catalysed by stearoyl-CoA desaturase (Delta-9 desaturase): CP980_20110.

Modules complete in this genome
beta-Oxidation, acyl-CoA synthesis (M00086)
beta-Oxidation (M00087)
